One subsystem of SRR9206290.asm1 (Gibbons-Lab/2021_microbiome_course_data), a genome-scale metabolic model of an organism or community that the file does not name: 4 reactions and 4 genes.
The model file names no subsystems; reactions are grouped by the subsystem or pathway that their identifiers have in BiGG, VMH, KEGG or MetaCyc, so a group may be only a fragment of its pathway.

- FMN C17H19N4O9P + H+ + NADPH → Flavin mononucleotide reduced C17H21N4O9P + NADP+ in the cytosol. FMN reductase  NADPH dependent, encoded by k141_95_84.
- 2 H+ [cytosol] + Menaquinol 7 [cytosol] + 0.5 O2 [cytosol] → H2O [cytosol] + 2 H+ [extracellular space] + Menaquinone 7 [cytosol]. Menaquinol oxidase  71 protons, encoded by k141_37_268.
- H+ + Menaquinone 7 + NADH → Menaquinol 7 + NAD+ in the cytosol. NADH dehydrogenase  Menaquinone 7  no proton, encoded by k141_124_26.
- 2 H+ [cytosol] + Menaquinol 7 [cytosol] + Nitrate [cytosol] → H2O [cytosol] + 2 H+ [extracellular space] + Menaquinone 7 [cytosol] + Nitrite [cytosol]. Nitrate reductase, encoded by k141_91_7.

Genes: k141_37_268, k141_95_84, k141_124_26, k141_91_7

Subsystem: Membrane bioenergetics